Tyrosine, Tryptophan, and Phenylalanine Metabolism in Segatella copri DSM 18205
Subsystem of Prevotella copri CB7, DSM 18205 (cgj-tang/MAMBO_MCMC_run), a genome-scale metabolic model of Segatella copri DSM 18205. It holds 17 reactions and 36 genes.
The model file names no subsystems; reactions are grouped by the subsystem or pathway that their identifiers have in BiGG, VMH, KEGG or MetaCyc, so a group may be only a fragment of its pathway.

1. 3-deoxy-D-arabino-heptulosonate 7-phosphate synthetase (DDPA), EC 4.1.2.15
   D-Erythrose 4-phosphate + H2O + Phosphoenolpyruvate -> 2-Dehydro-3-deoxy-D-arabino-heptonate 7-phosphate + phosphate  (cytosol)
   Genes: 0000000.0.peg.3661 [g283]

2. 3-dehydroquinate synthase (DHQS), EC 4.2.3.4
   2-Dehydro-3-deoxy-D-arabino-heptonate 7-phosphate -> 3-Dehydroquinate + phosphate  (cytosol)
   Genes: 0000000.0.peg.110 [g318] or 0000000.0.peg.3610 [g319]

3. 3-dehydroquinate dehydratase, irreversible (DHQTi), EC 4.2.1.10
   3-Dehydroquinate -> 3-Dehydroshikimate + H2O  (cytosol)
   Genes: 0000000.0.peg.1937 [g320] or 0000000.0.peg.4276 [g321]

4. shikimate dehydrogenase (SHK3Dr), EC 1.1.1.25
   3-Dehydroshikimate + H+ + NADPH <-> NADP+ + Shikimate  (cytosol)
   Genes: 0000000.0.peg.3558 [g844] or 0000000.0.peg.59 [g845]

5. shikimate kinase (SHKK), EC 2.7.1.71
   ATP + Shikimate -> ADP + H+ + Shikimate 5-phosphate  (cytosol)
   Genes: 537011.5.peg.5222 [g846] or 537011.5.peg.991 [g847]

6. 3-phosphoshikimate 1-carboxyvinyltransferase (PSCVT), EC 2.5.1.19
   Phosphoenolpyruvate + Shikimate 5-phosphate <-> 5-O-(1-Carboxyvinyl)-3-phosphoshikimate + phosphate  (cytosol)
   Genes: 537011.5.peg.366 [g788] or 537011.5.peg.5091 [g789]

7. chorismate synthase (CHORS), EC 4.2.3.5
   5-O-(1-Carboxyvinyl)-3-phosphoshikimate -> chorismate + phosphate  (cytosol)
   Genes: 537011.5.peg.2325 [g223] or 537011.5.peg.3052 [g224]

8. anthranilate synthase (ANS), EC 4.1.3.27
   chorismate + L-glutamine -> anthranilate + L-glutamate(1-) + H+ + pyruvate  (cytosol)
   Genes: (537011.5.peg.2763 [g126] and 537011.5.peg.2764 [g127]) or (537011.5.peg.385 [g128] and 537011.5.peg.386 [g129])

9. anthranilate phosphoribosyltransferase (ANPRT), EC 2.4.2.18
   anthranilate + 5-Phospho-alpha-D-ribose 1-diphosphate -> Diphosphate + N-(5-Phospho-D-ribosyl)anthranilate  (cytosol)
   Genes: 537011.5.peg.2757 [g124] or 537011.5.peg.391 [g125]

10. phenylalanine transaminase (PHETA1), EC 2.6.1.58
   2-Oxoglutarate + L-phenylalanine <-> L-glutamate(1-) + keto-phenylpyruvate  (cytosol)
   Genes: 0000000.0.peg.1295 [g357] or 0000000.0.peg.2151 [g738] or 0000000.0.peg.3041 [g739] or 0000000.0.peg.3660 [g359]

11. tyrosine transaminase (TYRTA), EC 2.6.1.5
   2-Oxoglutarate + L-tyrosine <-> 3-(4-hydroxyphenyl)pyruvate + L-glutamate(1-)  (cytosol)
   Genes: 0000000.0.peg.1295 [g357] or 0000000.0.peg.2151 [g738] or 0000000.0.peg.3041 [g739] or 0000000.0.peg.3660 [g359]

12. chorismate mutase (CHORM), EC 5.4.99.5
   chorismate -> Prephenate  (cytosol)
   Genes: 537011.5.peg.3661 [g222]

13. prephenate dehydrogenase (PPND), EC 1.3.1.12
   NAD+ + Prephenate -> 3-(4-hydroxyphenyl)pyruvate + CO2 + NADH  (cytosol)
   Genes: 537011.5.peg.1320 [g577] or 537011.5.peg.3662 [g578]

14. PrephenateNADP+ oxidoreductase(decarboxylating) (PPND2), EC 1.3.1.13
   NADP+ + Prephenate -> 3-(4-hydroxyphenyl)pyruvate + CO2 + NADPH  (cytosol)
   Genes: 0000000.0.peg.1320 [g764] or 0000000.0.peg.3662 [g765]

15. prephenate dehydratase (PPNDH), EC 4.2.1.51
   H+ + Prephenate -> CO2 + H2O + keto-phenylpyruvate  (cytosol)
   Genes: 537011.5.peg.1294 [g766] or 537011.5.peg.3659 [g767]

16. indole-3-glycerol-phosphate synthase (IGPS), EC 4.1.1.48
   1-(2-Carboxyphenylamino)-1-deoxy-D-ribulose 5-phosphate + H+ -> C-(3-Indolyl)-glycerol 3-phosphate + CO2 + H2O  (cytosol)
   Genes: 537011.5.peg.2758 [g531] or 537011.5.peg.390 [g532]

17. tryptophan synthase (indoleglycerol phosphate) (TRPS1), EC 4.2.1.20
   C-(3-Indolyl)-glycerol 3-phosphate + L-serine -> Glyceraldehyde 3-phosphate + H2O + L-tryptophan  (cytosol)
   Genes: (537011.5.peg.2761 [g906] and 537011.5.peg.2762 [g907]) or (537011.5.peg.387 [g908] and 537011.5.peg.388 [g909])

Genes: 537011.5.peg.2757, 537011.5.peg.391, 537011.5.peg.2763, 537011.5.peg.2764, 537011.5.peg.385, 537011.5.peg.386, 537011.5.peg.3661, 537011.5.peg.2325, 537011.5.peg.3052, 0000000.0.peg.3661, 0000000.0.peg.110, 0000000.0.peg.3610, 0000000.0.peg.1937, 0000000.0.peg.4276, 537011.5.peg.2758, 537011.5.peg.390, 0000000.0.peg.1295, 0000000.0.peg.2151, 0000000.0.peg.3041, 0000000.0.peg.3660, 537011.5.peg.1320, 537011.5.peg.3662, 0000000.0.peg.1320, 0000000.0.peg.3662, 537011.5.peg.1294, 537011.5.peg.3659, 537011.5.peg.366, 537011.5.peg.5091, 0000000.0.peg.3558, 0000000.0.peg.59, 537011.5.peg.5222, 537011.5.peg.991, 537011.5.peg.2761, 537011.5.peg.2762, 537011.5.peg.387, 537011.5.peg.388